One subsystem of SRR9206304.asm1 (Gibbons-Lab/2021_microbiome_course_data), a genome-scale metabolic model of an organism or community that the file does not name: 6 reactions and 5 genes.
The model file names no subsystems; reactions are grouped by the subsystem or pathway that their identifiers have in BiGG, VMH, KEGG or MetaCyc, so a group may be only a fragment of its pathway.

- 4-aminobenzoate-glutamate [extracellular space] + H+ [extracellular space] → 4-aminobenzoate-glutamate [cytosol] + H+ [cytosol]. ABG4t2, encoded by k141_173_4.
- Calcium [cytosol] + Sodium [extracellular space] ⇌ Calcium [extracellular space] + Sodium [cytosol]. CAt6, encoded by k141_88_8.
- Beta D-Galactose [extracellular space] + H+ [extracellular space] → Beta D-Galactose [cytosol] + H+ [cytosol]. GALt2_3, no gene assigned.
- H+ [extracellular space] + Sodium [extracellular space] → H+ [cytosol] + Sodium [cytosol]. NAt6, encoded by k141_132_5 or k141_40_28.
- H+ [extracellular space] + D-Sorbitol [extracellular space] → H+ [cytosol] + D-Sorbitol [cytosol]. D sorbitol transport in via proton symport, no gene assigned.
- Sodium [extracellular space] + Phosphate [extracellular space] → Sodium [cytosol] + Phosphate [cytosol]. Major Facilitator(MFS) TCDB:2.A.1.14.6, encoded by k141_57_54.

Subsystem: Secondary transporters